One subsystem of BPE_RA7 (Devlin-Moyer/macaw), a genome-scale metabolic model of an organism or community that the file does not name: 3 reactions and 1 gene.

1. uroporphyrin-III (C2)-methyltransferase;uroporphyrinogen-III (C2)-methyltransferase;uroporphyrinogen-III C-methyltransferase;S-adenosyl-L-methionine:uroporphyrinogen-III C-methyltransferase
   S-adenosyl-L-methionine + uroporphyrinogen-III => S-adenosyl-L-homocysteine + precorrin-1 + H+  (system)
   Genes: BP1055

2. S-adenosyl-L-methionine:precorrin-1 C-methyltransferase;uroporphyrinogen-III (C7)-methyltransferase;uroporphyrin-III (C7)-methyltransferase
   precorrin-1 + S-adenosyl-L-methionine => S-adenosyl-L-homocysteine + precorrin-2  (system)
   Genes: BP1055

3. precorrin-2 dehydrogenase, EC 1.3.1.76
   precorrin-2 + NAD+ => NADH + 2 H+ + sirohydrochlorin  (system)
   Genes: BP1055

Subsystem: factor 430 biosynthesis